Cofactor and Prosthetic Group Metabolism in an organism or community that the file does not name
Subsystem of YH_bin_27_pep (JianfengLiu1/Biohydrogen_GEMs_iMeta), a genome-scale metabolic model of an organism or community that the file does not name. It holds 5 reactions and 5 genes.
The model file names no subsystems; reactions are grouped by the subsystem or pathway that their identifiers have in BiGG, VMH, KEGG or MetaCyc, so a group may be only a fragment of its pathway.

1. ATP:GTP 3'-diphosphotransferase (GTPDPK_1), EC 2.7.6.5
   ATP + GTP → AMP + Guanosine 3'-diphosphate 5'-triphosphate + H+  (cytosol)
   Genes: YH_bin_27_GM000323

2. Hydrogen peroxide reductase (thioredoxin) (THIORDXi), EC 1.11.1.15, 1.11.1.16
   Hydrogen peroxide + Reduced thioredoxin → 2 H2O + Oxidized thioredoxin  (cytosol)
   Genes: YH_bin_27_GM000726

3. Glycine-cleavage complex (GCCa_1)
   GcvH N6-(lipoyl)lysine + Glycine + H+ → CO2 + S-Aminomethyldihydrolipoylprotein (gcvH)  (cytosol)
   Genes: YH_bin_27_GM000053 and YH_bin_27_GM000723

4. Glycine cleavage complex (GCCb_1)
   S-Aminomethyldihydrolipoylprotein (gcvH) + 5,6,7,8-Tetrahydrofolate → Dihydrolipolprotein (gcvH) + 5,10-Methylenetetrahydrofolate + Ammonium  (cytosol)
   Genes: YH_bin_27_GM000723

5. Glycine-cleavage complex (GCCc_1)
   Dihydrolipolprotein (gcvH) + NAD+ ⇌ GcvH N6-(lipoyl)lysine + H+ + NADH  (cytosol)
   Genes: YH_bin_27_GM000723 and YH_bin_27_GM001239

Genes: YH_bin_27_GM000053, YH_bin_27_GM000723, YH_bin_27_GM001239, YH_bin_27_GM000323, YH_bin_27_GM000726